AGORA2 Bifidobacterium animalis subsp animalis ATCC 25527: Miscellaneous
Organism: Bifidobacterium animalis subsp animalis ATCC 25527
12 reactions and 18 genes.

reaction | equation | compartment | EC | gene rule | PMID
ALCD1: Alcohol Dehydrogenase (Methanol) | methanol + NAD+ ⇌ formaldehyde + H+ + NADH | cytosol | 1.1.1.244 | WP_014698129.1 | -
AMDH: Amide hydrolase | Amide + H2O ⇌ R total + Ammonium | cytosol | - | BANAN_RS04315 or WP_014697704.1 | -
CSDPGS: cyclic 2,3-diphosphoglycerate synthase | 2,3-bisphosphonato-D-glycerate(5-) + ATP + H+ ⇌ ADP + Cyclic 2,3-bisphospho-D-glycerate + phosphate | cytosol | - | WP_041777136.1 or BANAN_RS04930 | -
GLYALDPP: D-Glyceraldehyde 3-phosphate phosphatase | L-arginine + Glyceraldehyde 3-phosphate ⇌ H+ + L-N2-(2-Carboxyethyl)arginine + phosphate | cytosol | - | BANAN_RS01270 or WP_004268315.1 | -
H2CO3D: Carboxylic Acid Dissociation | CO2 + H2O ⇌ H+ + Bicarbonate | cytosol | 4.2.1.1 | BANAN_RS00270 or WP_041776922.1 | -
HMR_9492: Peptidylproline Cis-Trans-Isomerase | Peptidylproline-(Omega=0) ⇌ Peptidylproline-(Omega=180) | cytosol | 5.2.1.8 | WP_048340847.1 or WP_004217723.1 | -
OHNADOR: alcohol:NAD+ oxidoreductase | 2-Hydroxymethylnaphthalene + NAD+ ⇌ 2-Naphthaldehyde + H+ + NADH | cytosol | - | WP_014697971.1 or BANAN_RS01995 or WP_014697347.1 or BANAN_RS06445 or BANAN_RS00625 | -
OHOR: alcohol:NAD+ oxidoreductase | 1-Hydroxymethylnaphthalene + NAD+ ⇌ 1-Naphthaldehyde + H+ + NADH | cytosol | - | BANAN_RS06445 or BANAN_RS00625 or WP_014697971.1 or BANAN_RS01995 or WP_014697347.1 | -
POHNADOR: primary_alcohol:NAD+ oxidoreductase | Primary alcohol + NAD+ ⇌ Aldehyde + H+ + NADH | cytosol | - | WP_014697347.1 or WP_014697971.1 or BANAN_RS01995 or BANAN_RS00625 or BANAN_RS06445 | -
PPH: [Acetyl-CoA carboxylase] phosphate phosphohydrolase | [Acetyl-CoA carboxylase] phosphate + H2O ⇌ [Acetyl-CoA carboxylase] + H+ + phosphate | cytosol | - | WP_041777166.1 | -
SOHOR: Secondary_alcohol:NAD+ oxidoreductase | Secondary alcohol + NAD+ ⇌ H+ + Ketone + NADH | cytosol | - | BANAN_RS00625 or BANAN_RS06445 or WP_014697347.1 or WP_014697971.1 or BANAN_RS01995 | -
UACPT: S-Adenosyl-L-methionine:tRNA-uridine 3-(3-amino-3-carboxypropyl)transferase | tRNA-Uridine + S-Adenosyl-L-methionine ⇌ 5-Methylthioadenosine + 5 H+ + tRNA 3-(3-amino-3-carboxypropyl)-uridine | cytosol | - | BANAN_RS05485 | -

Genes: WP_014698129.1, BANAN_RS04315, WP_014697704.1, WP_041777136.1, BANAN_RS04930, BANAN_RS01270, WP_004268315.1, BANAN_RS00270, WP_041776922.1, WP_048340847.1, WP_004217723.1, WP_014697971.1, BANAN_RS01995, WP_014697347.1, BANAN_RS06445, BANAN_RS00625, WP_041777166.1, BANAN_RS05485